Phospholipid Biosynthesis CL(10:0/16:1(9Z)/10:0/16:1(9Z)) (SMP0563473)

Organism: Bacteroides coprocola
Category: Metabolite Pathway / Metabolic
Propagated by homology from SMP0001767

Description
Phospholipids are membrane components in E. coli. The major phospholipids of E. coli are phosphatidylethanolamine, phosphatidylglycerol, and cardiolipin. All phospholipids contain sn-glycerol-3-phosphate esterified with fatty acids at the sn-1 and sn-2 positions. The reaction starts from a glycerone phosphate (dihydroxyacetone phosphate) produced in glycolysis. The glycerone phosphate is transformed into an sn-glycerol 3-phosphate (glycerol 3 phosphate) by NADPH-driven glycerol-3-phosphate dehydrogenase. sn-Glycerol 3-phosphate is transformed to a 1-acyl-sn-glycerol 3-phosphate (lysophosphatidic acid). This can be achieved by an sn-glycerol-3-phosphate acyltransferase that interacts either with a long-chain acyl-CoA or with an acyl-[acp]. The 1-acyl-sn-glycerol 3-phosphate is transformed into a 1,2-diacyl-sn-glycerol 3-phosphate (phosphatidic acid) through a 1-acylglycerol-3-phosphate O-acyltransferase. This compound is then converted into a CPD-diacylglycerol through a CTP phosphatidate cytididyltransferase. CPD-diacylglycerol can be transformed either into an L-1-phosphatidylserine or an L-1-phosphatidylglycerol-phosphate through a phosphatidylserine synthase or a phosphatidylglycerophosphate synthase, respectively. The L-1-phosphatidylserine transforms into L-1-phosphatidylethanolamine through a phosphatidylserine decarboxylase. On the other hand, L-1-phosphatidylglycerol-phosphate gets transformed into an L-1-phosphatidyl-glycerol through a phosphatidylglycerophosphatase. These 2 products combine to produce a cardiolipin and an ethanolamine. The L-1 phosphatidyl-glycerol can also interact with cardiolipin synthase resulting in a glycerol and a cardiolipin.